Transport in an organism or community that the file does not name
Subsystem of AAA044D11 (celawson87/reverseEcology), a genome-scale metabolic model of an organism or community that the file does not name. It holds 52 reactions and 66 genes.
The model file names no subsystems; reactions are grouped by the subsystem or pathway that their identifiers have in BiGG, VMH, KEGG or MetaCyc, so a group may be only a fragment of its pathway.

1. Dipeptide transport via ABC system (met-ala), EC 3.A.1.5.-
   met-L-ala-L [extracellular] + H2O [cytosol] + ATP [cytosol] → ADP [cytosol] + H+ [cytosol] + Phosphate [cytosol] + met-L-ala-L [cytosol]
   Genes: AAA044D11_CDS_1687 or AAA044D11_CDS_1685 or (AAA044D11_CDS_1688 or AAA044D11_CDS_2045) or AAA044D11_CDS_1684

2. L-Valine-ABC transport, EC 3.6.3.22
   L-Valine [extracellular] + H2O [cytosol] + ATP [cytosol] → ADP [cytosol] + H+ [cytosol] + Phosphate [cytosol] + L-Valine [cytosol]
   Genes: AAA044D11_CDS_2312 or (AAA044D11_CDS_1385 or AAA044D11_CDS_1539) or (AAA044D11_CDS_1459 or AAA044D11_CDS_1383 or AAA044D11_CDS_1541) or (AAA044D11_CDS_1386 or AAA044D11_CDS_2311 or AAA044D11_CDS_1538 or AAA044D11_CDS_1460) or (AAA044D11_CDS_1458 or AAA044D11_CDS_1540 or AAA044D11_CDS_1384)

3. Dipeptide transport via ABC system (ala-leu), EC 3.6.3.23, 3.A.1.5.-
   ATP [cytosol] + H2O [cytosol] + Ala-Leu [extracellular] → Ala-Leu [cytosol] + ADP [cytosol] + H+ [cytosol] + Phosphate [cytosol]
   Genes: AAA044D11_CDS_1687 or AAA044D11_CDS_1685 or (AAA044D11_CDS_1688 or AAA044D11_CDS_2045) or AAA044D11_CDS_1684

4. Deoxyribose transport via ABC system, EC 3.6.3.17
   ATP [cytosol] + Thyminose [extracellular] + H2O [cytosol] → ADP [cytosol] + H+ [cytosol] + Thyminose [cytosol] + Phosphate [cytosol]
   Genes: unknown gene and AAA044D11_CDS_1389 and (AAA044D11_CDS_1388 or AAA044D11_CDS_2290) and unknown gene

5. Gly-Cys ABC transporters, EC 3.A.1.5.-
   H2O [cytosol] + ATP [cytosol] + Gly-Cys [extracellular] → Gly-Cys [cytosol] + ADP [cytosol] + Phosphate [cytosol]
   Genes: AAA044D11_CDS_1687 or AAA044D11_CDS_1685 or (AAA044D11_CDS_1688 or AAA044D11_CDS_2045) or AAA044D11_CDS_1684

6. NAD(P) transhydrogenase, EC 1.6.1.1
   2 H+ [extracellular] + NADP [cytosol] + NADH [cytosol] ⇌ 2 H+ [cytosol] + NAD [cytosol] + NADPH [cytosol]
   Genes: AAA044D11_CDS_2204 and (AAA044D11_CDS_2203 or AAA044D11_CDS_2202)

7. Vitamin ABC transport
   Vitamin B12 [extracellular] + ATP [cytosol] + H2O [cytosol] → ADP [cytosol] + H+ [cytosol] + Vitamin B12 [cytosol] + Phosphate [cytosol]
   Genes: unknown gene and AAA044D11_CDS_2267 and unknown gene

8. Orthophosphate-ABC transport, EC 3.6.3.27, 3.A.1.7.-, 7.3.2.1
   Phosphate [extracellular] + H2O [cytosol] + ATP [cytosol] ⇌ ADP [cytosol] + H+ [cytosol] + 2 Phosphate [cytosol]
   Genes: AAA044D11_CDS_1803 and AAA044D11_CDS_1801 and AAA044D11_CDS_1802 and AAA044D11_CDS_1804

9. cytochrome oxidase bd (menaquinol-8: 2 protons)
   Menaquinol 8 [cytosol] + 0.5 O2 [cytosol] + 2 H+ [cytosol] → Menaquinone 8 [cytosol] + H2O [cytosol] + 2 H+ [extracellular]
   Genes: AAA044D11_CDS_2281 or AAA044D11_CDS_2282

10. Gly-Try ABC transporters, EC 3.A.1.5.-
   Gly-Tyr [extracellular] + H2O [cytosol] + ATP [cytosol] → ADP [cytosol] + Phosphate [cytosol] + Gly-Tyr [cytosol]
   Genes: AAA044D11_CDS_1687 or AAA044D11_CDS_1685 or (AAA044D11_CDS_1688 or AAA044D11_CDS_2045) or AAA044D11_CDS_1684

11. NADH dehydrogenase (ubiquinone-8 & 3.5 protons), EC 1.6.5.3
   Ubiquinone-8 [cytosol] + 4.5 H+ [cytosol] + NADH [cytosol] ⇌ Ubiquinol-8 [cytosol] + 3.5 H+ [extracellular] + NAD [cytosol]
   Genes: AAA044D11_CDS_1358 and AAA044D11_CDS_1359 and AAA044D11_CDS_1357 and AAA044D11_CDS_1361 and AAA044D11_CDS_1352 and AAA044D11_CDS_1355 and AAA044D11_CDS_1349 and AAA044D11_CDS_1356 and AAA044D11_CDS_1360 and AAA044D11_CDS_1353 and AAA044D11_CDS_1354 and AAA044D11_CDS_1350 and AAA044D11_CDS_1348 and AAA044D11_CDS_1351

12. LYSt3r
   H+ [extracellular] + L-Lysine [cytosol] ⇌ H+ [cytosol] + L-Lysine [extracellular]
   Genes: AAA044D11_CDS_2301

13. sn-Glycerol ABC transport, EC 3.6.3.20, 7.6.2.j
   Glycerol-3-phosphate [extracellular] + H2O [cytosol] + ATP [cytosol] → ADP [cytosol] + Glycerol-3-phosphate [cytosol] + H+ [cytosol] + Phosphate [cytosol]
   Genes: AAA044D11_CDS_1196

14. potassium transport out via proton antiport, EC 2.A.37.-.-
   K+ [cytosol] + H+ [extracellular] ⇌ H+ [cytosol] + K+ [extracellular]
   Genes: AAA044D11_CDS_329 or AAA044D11_CDS_1490

15. Dipeptide transport via ABC system (cgly), EC 3.6.3.23, 3.A.1.5.-
   Cys-Gly [extracellular] + H2O [cytosol] + ATP [cytosol] → Cys-Gly [cytosol] + ADP [cytosol] + H+ [cytosol] + Phosphate [cytosol]
   Genes: AAA044D11_CDS_1687 or AAA044D11_CDS_1685 or (AAA044D11_CDS_1688 or AAA044D11_CDS_2045) or AAA044D11_CDS_1684

16. Dipeptide transport via ABC system (ala-glu), EC 3.A.1.5.-
   ATP [cytosol] + H2O [cytosol] + ala-L-glu-L [extracellular] → ala-L-glu-L [cytosol] + ADP [cytosol] + H+ [cytosol] + Phosphate [cytosol]
   Genes: AAA044D11_CDS_1687 or AAA044D11_CDS_1685 or (AAA044D11_CDS_1688 or AAA044D11_CDS_2045) or AAA044D11_CDS_1684

17. Dipeptide transport via ABC system (gly-asp), EC 3.6.3.23
   H2O [cytosol] + gly-asp-L [extracellular] + ATP [cytosol] → Phosphate [cytosol] + gly-asp-L [cytosol] + ADP [cytosol] + H+ [cytosol]
   Genes: AAA044D11_CDS_1687 or AAA044D11_CDS_1685 or (AAA044D11_CDS_1688 or AAA044D11_CDS_2045) or AAA044D11_CDS_1684

18. cytochrome oxidase bo3 (ubiquinol-8: 2.5 protons)
   Ubiquinol-8 [cytosol] + 0.5 O2 [cytosol] + 2.5 H+ [cytosol] → 2.5 H+ [extracellular] + Ubiquinone-8 [cytosol] + H2O [cytosol]
   Genes: unknown genes and AAA044D11_CDS_2282 and AAA044D11_CDS_2281 and unknown gene

19. cytochrome-c oxidase (H+/e- = 2), EC 1.9.3.1
   0.5 O2 [cytosol] + 6 H+ [cytosol] + 2 Cytochrome c2+ [cytosol] ⇌ 2 Cytochrome c3+ [cytosol] + 4 H+ [extracellular] + H2O [cytosol]
   Genes: unknown gene and AAA044D11_CDS_2284 and (AAA044D11_CDS_2278 or AAA044D11_CDS_1291) and (AAA044D11_CDS_2277 or AAA044D11_CDS_1292)

20. Dipeptide transport via ABC system (ala-his), EC 3.6.3.23, 3.A.1.5.-
   Ala-His [extracellular] + ATP [cytosol] + H2O [cytosol] → ADP [cytosol] + H+ [cytosol] + Phosphate [cytosol] + Ala-His [cytosol]
   Genes: AAA044D11_CDS_1687 or AAA044D11_CDS_1685 or (AAA044D11_CDS_1688 or AAA044D11_CDS_2045) or AAA044D11_CDS_1684

21. Gly-Leu ABC transporters, EC 3.A.1.5.-
   Gly-Leu [extracellular] + H2O [cytosol] + ATP [cytosol] → ADP [cytosol] + Phosphate [cytosol] + Gly-Leu [cytosol]
   Genes: AAA044D11_CDS_1687 or AAA044D11_CDS_1685 or (AAA044D11_CDS_1688 or AAA044D11_CDS_2045) or AAA044D11_CDS_1684

22. Dipeptide transport via ABC system (ala-asp), EC 3.6.3.23, 3.A.1.5.-
   ala-L-asp-L [extracellular] + H2O [cytosol] + ATP [cytosol] → ala-L-asp-L [cytosol] + ADP [cytosol] + H+ [cytosol] + Phosphate [cytosol]
   Genes: AAA044D11_CDS_1687 or AAA044D11_CDS_1685 or (AAA044D11_CDS_1688 or AAA044D11_CDS_2045) or AAA044D11_CDS_1684

23. Dipeptide transport via ABC system (ala-gln), EC 3.6.3.23, 3.A.1.5.-
   Ala-Gln [extracellular] + H2O [cytosol] + ATP [cytosol] → Ala-Gln [cytosol] + ADP [cytosol] + H+ [cytosol] + Phosphate [cytosol]
   Genes: AAA044D11_CDS_1687 or AAA044D11_CDS_1685 or (AAA044D11_CDS_1688 or AAA044D11_CDS_2045) or AAA044D11_CDS_1684

24. L-Isoleucine-ABC transport, EC 3.6.3.22
   H2O [cytosol] + ATP [cytosol] + L-Isoleucine [extracellular] → ADP [cytosol] + L-Isoleucine [cytosol] + H+ [cytosol] + Phosphate [cytosol]
   Genes: AAA044D11_CDS_2312 or (AAA044D11_CDS_1385 or AAA044D11_CDS_1539) or (AAA044D11_CDS_1459 or AAA044D11_CDS_1383 or AAA044D11_CDS_1541) or (AAA044D11_CDS_1458 or AAA044D11_CDS_1540 or AAA044D11_CDS_1384) or (AAA044D11_CDS_1386 or AAA044D11_CDS_2311 or AAA044D11_CDS_1538 or AAA044D11_CDS_1460)

25. D-Glucose-ABC transport, EC 7.5.2.-
   ATP [cytosol] + D-Glucose [extracellular] + H2O [cytosol] → ADP [cytosol] + H+ [cytosol] + D-Glucose [cytosol] + Phosphate [cytosol]
   Genes: unknown genes and AAA044D11_CDS_2157

26. Ammonia transport via diffusion
   NH3 [extracellular] ⇌ NH3 [cytosol]
   Genes: AAA044D11_CDS_1798 or AAA044D11_CDS_1476

27. L-Arabinose-ABC transport
   ATP [cytosol] + L-Arabinose [extracellular] + H2O [cytosol] → ADP [cytosol] + H+ [cytosol] + L-Arabinose [cytosol] + Phosphate [cytosol]
   Genes: unknown genes and AAA044D11_CDS_2157

28. L-Leucine-ABC transport, EC 3.6.3.22
   L-Leucine [extracellular] + H2O [cytosol] + ATP [cytosol] → L-Leucine [cytosol] + ADP [cytosol] + H+ [cytosol] + Phosphate [cytosol]
   Genes: AAA044D11_CDS_2312 or (AAA044D11_CDS_1385 or AAA044D11_CDS_1539) or (AAA044D11_CDS_1459 or AAA044D11_CDS_1383 or AAA044D11_CDS_1541) or (AAA044D11_CDS_1458 or AAA044D11_CDS_1540 or AAA044D11_CDS_1384) or (AAA044D11_CDS_1386 or AAA044D11_CDS_2311 or AAA044D11_CDS_1538 or AAA044D11_CDS_1460)

29. Hypoxanthine ion-coupled transport
   H+ [extracellular] + HYXN [extracellular] ⇌ H+ [cytosol] + HYXN [cytosol]
   Genes: AAA044D11_CDS_2248

30. Biotin ABC transporter
   ATP [cytosol] + BIOT [extracellular] + H2O [cytosol] → ADP [cytosol] + H+ [cytosol] + BIOT [cytosol] + Phosphate [cytosol]
   Genes: AAA044D11_CDS_1346

31. Dipeptide transport via ABC system (gly-glu)
   gly-glu-L [extracellular] + H2O [cytosol] + ATP [cytosol] → gly-glu-L [cytosol] + ADP [cytosol] + H+ [cytosol] + Phosphate [cytosol]
   Genes: AAA044D11_CDS_1687 or AAA044D11_CDS_1685 or (AAA044D11_CDS_1688 or AAA044D11_CDS_2045) or AAA044D11_CDS_1684

32. manganese transport in via proton symport, EC 2.A.55.-.-
   Mn2+ [extracellular] + H+ [extracellular] → H+ [cytosol] + Mn2+ [cytosol]
   Genes: AAA044D11_CDS_1168

33. Potassium uptake, EC 1.A.1.-.-
   K+ [extracellular] ⇌ K+ [cytosol]
   Genes: AAA044D11_CDS_1809

34. Dipeptide transport via ABC system (gly-gln), EC 3.6.3.23, 3.A.1.5.-
   Gly-Gln [extracellular] + H2O [cytosol] + ATP [cytosol] → ADP [cytosol] + Gly-Gln [cytosol] + H+ [cytosol] + Phosphate [cytosol]
   Genes: AAA044D11_CDS_1687 or AAA044D11_CDS_1685 or (AAA044D11_CDS_1688 or AAA044D11_CDS_2045) or AAA044D11_CDS_1684

35. Dipeptide transport via ABC system (gly-asn), EC 3.A.1.5.-
   gly-asn-L [extracellular] + ATP [cytosol] + H2O [cytosol] → ADP [cytosol] + H+ [cytosol] + Phosphate [cytosol] + gly-asn-L [cytosol]
   Genes: AAA044D11_CDS_1687 or AAA044D11_CDS_1685 or (AAA044D11_CDS_1688 or AAA044D11_CDS_2045) or AAA044D11_CDS_1684

36. cytosine transport in via proton symport
   H+ [extracellular] + Cytosine [extracellular] ⇌ H+ [cytosol] + Cytosine [cytosol]
   Genes: AAA044D11_CDS_1289

37. Nickel-ABC transport, EC 3.6.3.24, 7.2.2.i
   Ni2+ [extracellular] + H2O [cytosol] + ATP [cytosol] → Ni2+ [cytosol] + ADP [cytosol] + H+ [cytosol] + Phosphate [cytosol]
   Genes: AAA044D11_CDS_1527

38. sulfate transport in via proton symport, EC 2.A.53.-.-
   Sulfate [extracellular] + H+ [extracellular] ⇌ H+ [cytosol] + Sulfate [cytosol]
   Genes: AAA044D11_CDS_2209 or AAA044D11_CDS_2210

39. Dipeptide transport via ABC system (ala-gly), EC 3.6.3.23, 3.A.1.5.-
   H2O [cytosol] + ATP [cytosol] + L-alanylglycine [extracellular] → L-alanylglycine [cytosol] + ADP [cytosol] + H+ [cytosol] + Phosphate [cytosol]
   Genes: AAA044D11_CDS_1687 or AAA044D11_CDS_1685 or (AAA044D11_CDS_1688 or AAA044D11_CDS_2045) or AAA044D11_CDS_1684

40. Cob(1)alamin transport via ABC system, EC 3.6.3.33
   ATP [cytosol] + Cbl [extracellular] + H2O [cytosol] → ADP [cytosol] + H+ [cytosol] + Cbl [cytosol] + Phosphate [cytosol]
   Genes: unknown genes and AAA044D11_CDS_2267 and unknown gene

41. Thiamine transport in via proton symport
   Thiamin [extracellular] + H+ [extracellular] ⇌ H+ [cytosol] + Thiamin [cytosol]
   Genes: AAA044D11_CDS_1289

42. Proton sodium antiport
   H+ [cytosol] + Na+ [extracellular] ⇌ H+ [extracellular] + Na+ [cytosol]
   Genes: AAA044D11_CDS_2280

43. Dipeptide transport via ABC system (gly-met), EC 3.6.3.23, 3.A.1.5.-
   ATP [cytosol] + H2O [cytosol] + Gly-Met [extracellular] → Gly-Met [cytosol] + ADP [cytosol] + H+ [cytosol] + Phosphate [cytosol]
   Genes: AAA044D11_CDS_1687 or AAA044D11_CDS_1685 or (AAA044D11_CDS_1688 or AAA044D11_CDS_2045) or AAA044D11_CDS_1684

44. Uracil ion-coupled transport, EC 2.A.40.-.-
   H+ [extracellular] + Uracil [extracellular] ⇌ H+ [cytosol] + Uracil [cytosol]
   Genes: AAA044D11_CDS_1289

45. Maltose-ABC transport, EC 3.6.3.18, 3.6.3.19, 3.A.1.1.-
   Maltose [extracellular] + H2O [cytosol] + ATP [cytosol] → ADP [cytosol] + H+ [cytosol] + Phosphate [cytosol] + Maltose [cytosol]
   Genes: unknown genes and AAA044D11_CDS_2157

46. Gly-Phe ABC transporters, EC 3.A.1.5.-
   Gly-Phe [extracellular] + H2O [cytosol] + ATP [cytosol] → ADP [cytosol] + Phosphate [cytosol] + Gly-Phe [cytosol]
   Genes: AAA044D11_CDS_1687 or AAA044D11_CDS_1685 or (AAA044D11_CDS_1688 or AAA044D11_CDS_2045) or AAA044D11_CDS_1684

47. Cobalamin uptake in via ABC transport, EC 3.6.3.33
   ATP [cytosol] + Vitamin B12r [extracellular] + H2O [cytosol] → ADP [cytosol] + H+ [cytosol] + Vitamin B12r [cytosol] + Phosphate [cytosol]
   Genes: unknown gene and AAA044D11_CDS_2267 and unknown gene

48. Dipeptide transport via ABC system (ala-thr), EC 3.A.1.5.-
   ala-L-Thr-L [extracellular] + H2O [cytosol] + ATP [cytosol] → ala-L-Thr-L [cytosol] + ADP [cytosol] + H+ [cytosol] + Phosphate [cytosol]
   Genes: AAA044D11_CDS_1687 or AAA044D11_CDS_1685 or (AAA044D11_CDS_1688 or AAA044D11_CDS_2045) or AAA044D11_CDS_1684

49. Dipeptide transport via ABC system (gly-pro-L), EC 3.A.1.5.-
   gly-pro-L [extracellular] + H2O [cytosol] + ATP [cytosol] → ADP [cytosol] + H+ [cytosol] + Phosphate [cytosol] + gly-pro-L [cytosol]
   Genes: AAA044D11_CDS_1687 or AAA044D11_CDS_1685 or (AAA044D11_CDS_1688 or AAA044D11_CDS_2045) or AAA044D11_CDS_1684

50. allantoin transport in via proton symport
   H+ [extracellular] + Allantoin [extracellular] ⇌ H+ [cytosol] + Allantoin [cytosol]
   Genes: AAA044D11_CDS_1289

51. D-Ribose ABC transport, EC 3.6.3.17
   D-Ribose [extracellular] + H2O [cytosol] + ATP [cytosol] → D-Ribose [cytosol] + ADP [cytosol] + H+ [cytosol] + Phosphate [cytosol]
   Genes: unknown gene and AAA044D11_CDS_1389 and (AAA044D11_CDS_1388 or AAA044D11_CDS_2290) and unknown gene

52. D-ribose transport out via ABC system, EC 3.A.1.2.-
   D-Ribose [cytosol] + H2O [cytosol] + ATP [cytosol] → D-Ribose [extracellular] + ADP [cytosol] + H+ [cytosol] + Phosphate [cytosol]
   Genes: unknown gene and AAA044D11_CDS_1389 and (AAA044D11_CDS_1388 or AAA044D11_CDS_2290) and unknown gene

Genes: AAA044D11_CDS_1687, AAA044D11_CDS_1685, AAA044D11_CDS_1688, AAA044D11_CDS_2045, AAA044D11_CDS_1684, AAA044D11_CDS_2312, AAA044D11_CDS_1385, AAA044D11_CDS_1539, AAA044D11_CDS_1459, AAA044D11_CDS_1383, AAA044D11_CDS_1541, AAA044D11_CDS_1386, AAA044D11_CDS_2311, AAA044D11_CDS_1538, AAA044D11_CDS_1460, AAA044D11_CDS_1458, AAA044D11_CDS_1540, AAA044D11_CDS_1384, AAA044D11_CDS_1389, AAA044D11_CDS_1388, AAA044D11_CDS_2290, AAA044D11_CDS_2204, AAA044D11_CDS_2203, AAA044D11_CDS_2202, AAA044D11_CDS_2267, AAA044D11_CDS_1803, AAA044D11_CDS_1801, AAA044D11_CDS_1802, AAA044D11_CDS_1804, AAA044D11_CDS_2281, AAA044D11_CDS_2282, AAA044D11_CDS_1358, AAA044D11_CDS_1359, AAA044D11_CDS_1357, AAA044D11_CDS_1361, AAA044D11_CDS_1352, AAA044D11_CDS_1355, AAA044D11_CDS_1349, AAA044D11_CDS_1356, AAA044D11_CDS_1360, AAA044D11_CDS_1353, AAA044D11_CDS_1354, AAA044D11_CDS_1350, AAA044D11_CDS_1348, AAA044D11_CDS_1351, AAA044D11_CDS_2301, AAA044D11_CDS_1196, AAA044D11_CDS_329, AAA044D11_CDS_1490, AAA044D11_CDS_2284, AAA044D11_CDS_2278, AAA044D11_CDS_1291, AAA044D11_CDS_2277, AAA044D11_CDS_1292, AAA044D11_CDS_2157, AAA044D11_CDS_1798, AAA044D11_CDS_1476, AAA044D11_CDS_2248, AAA044D11_CDS_1346, AAA044D11_CDS_1168, AAA044D11_CDS_1809, AAA044D11_CDS_1289, AAA044D11_CDS_1527, AAA044D11_CDS_2209, AAA044D11_CDS_2210, AAA044D11_CDS_2280